bin_022 (David-Lee86/min-com-choc): cardiolipin biosynthesis III
Organism: an organism or community that the file does not name
3 reactions and 1 gene.

1. 3-phosphatidyl-1'-glycerol-3'-phosphate synthase
   a CDP-diacylglycerol + sn-glycerol 3-phosphate => CMP + a phosphatidylglycerophosphate + H+  (cytosol)
   Genes: bin_022_contig102_41740_42045_-

2. PGP phosphatase
   a phosphatidylglycerophosphate + H2O => a phosphatidylglycerol + phosphate  (cytosol)

3. RXN0-7012
   a phosphatidylethanolamine + a phosphatidylglycerol => a cardiolipin + ethanolamine  (cytosol)
   Genes: bin_022_contig102_41740_42045_-